Pathway: Biosynthesis of unsaturated fatty acids - Salmonella enterica subsp. enterica serovar Paratyphi C
KEGG pathway sei01040
Organism: Salmonella enterica subsp. enterica serovar Paratyphi C (Prokaryotes > Bacteria > Enterobacteria > Salmonella)
Projected from a reference pathway through KEGG orthologs, so not all of it need apply to this organism.
Class: Metabolism > Lipid metabolism

## Reactions
Palmitoyl-CoA => Hexadecanoic acid. Palmitoyl-CoA + H2O <=> CoA + Hexadecanoic acid (R01274, EC 3.1.2.2, 3.1.2.20, 3.1.2.-). Catalysed by acyl-CoA thioesterase I: tesA (SPC_0521); acyl-CoA thioesterase II: tesB (SPC_0479); acyl-CoA thioesterase: yciA (SPC_1993).
